Microbial metabolism in diverse environments - Streptococcus gwangjuensis
KEGG pathway sgw01120
Organism: Streptococcus gwangjuensis (Prokaryotes > Bacteria > Bacilli > Streptococcus)
The steps and any description are KEGG's general ones. This genome's genes are matched to them by orthology.
Class: Pathway map

Pentose phosphate pathway, oxidative phase, glucose-6P => ribulose-5P (module M00006, complete in this genome):
Step 1: beta-D-Glucose 6-phosphate <=> D-Glucono-1,5-lactone 6-phosphate. beta-D-Glucose 6-phosphate + NADP+ <=> D-Glucono-1,5-lactone 6-phosphate + NADPH + H+ (R02736, EC 1.1.1.363, 1.1.1.49). Catalysed by glucose-6-phosphate 1-dehydrogenase: D7D53_03750. Alternatively: beta-D-Glucose 6-phosphate + NAD+ <=> D-Glucono-1,5-lactone 6-phosphate + NADH + H+ (R10907, EC 1.1.1.363). Catalysed by glucose-6-phosphate 1-dehydrogenase: D7D53_03750.
Step 2: D-Glucono-1,5-lactone 6-phosphate <=> 6-Phospho-D-gluconate. D-Glucono-1,5-lactone 6-phosphate + H2O <=> 6-Phospho-D-gluconate (R02035, EC 3.1.1.31). Catalysed by 6-phosphogluconolactonase: D7D53_04815.
Step 3: 6-Phospho-D-gluconate <=> D-Ribulose 5-phosphate. 6-Phospho-D-gluconate + NADP+ <=> D-Ribulose 5-phosphate + CO2 + NADPH + H+ (R01528, EC 1.1.1.44). Catalysed by 6-phosphogluconate dehydrogenase: gndA (D7D53_00710). Alternatively: 6-Phospho-D-gluconate + NAD+ <=> D-Ribulose 5-phosphate + CO2 + NADH + H+ (R10221, EC 1.1.1.343). Catalysed by 6-phosphogluconate dehydrogenase: gndA.

Phosphate acetyltransferase-acetate kinase pathway, acetyl-CoA => acetate (module M00579, complete in this genome):
Step 1: Acetyl-CoA <=> Acetyl phosphate. Acetyl-CoA + Orthophosphate <=> CoA + Acetyl phosphate (R00230, EC 2.3.1.8). Catalysed by phosphate acetyltransferase: pta (D7D53_03870).
Step 2: Acetyl phosphate <=> Acetate. ATP + Acetate <=> ADP + Acetyl phosphate (R00315, EC 2.7.2.1). Catalysed by acetate kinase: D7D53_08300.

Pentose phosphate pathway (Pentose phosphate cycle) (module M00004, partly present):
Step 1: beta-D-Glucose 6-phosphate <=> D-Glucono-1,5-lactone 6-phosphate. Reaction R02736 (D7D53_03750), as in step 1 of module M00006. Alternatively: Reaction R10907 (D7D53_03750), as in step 1 of module M00006.
Step 2: D-Glucono-1,5-lactone 6-phosphate <=> 6-Phospho-D-gluconate. Reaction R02035 (D7D53_04815), as in step 2 of module M00006.
Step 3: 6-Phospho-D-gluconate <=> D-Ribulose 5-phosphate. Reaction R01528 (gndA), as in step 3 of module M00006. Alternatively: Reaction R10221 (gndA), as in step 3 of module M00006.
Step 4: D-Ribulose 5-phosphate <=> D-Xylulose 5-phosphate (R01529, EC 5.1.3.1). Catalysed by ribulose-phosphate 3-epimerase: D7D53_07650.
Step 5: From the product of step 3: D-Ribulose 5-phosphate <=> D-Ribose 5-phosphate. D-Ribose 5-phosphate <=> D-Ribulose 5-phosphate (R01056, EC 5.3.1.6). Catalysed by ribose 5-phosphate isomerase A: rpiA (D7D53_03275).
Step 6: D-Ribose 5-phosphate + D-Xylulose 5-phosphate <=> Sedoheptulose 7-phosphate + D-Glyceraldehyde 3-phosphate. Sedoheptulose 7-phosphate + D-Glyceraldehyde 3-phosphate <=> D-Ribose 5-phosphate + D-Xylulose 5-phosphate (R01641, EC 2.2.1.1). Catalysed by transketolase: tkt (D7D53_08275), D7D53_08480, D7D53_08485.
Step 7: Sedoheptulose 7-phosphate + D-Glyceraldehyde 3-phosphate <=> D-Erythrose 4-phosphate + D-Fructose 6-phosphate. Reaction R08575. No gene is listed for this step.
Step 8: D-Erythrose 4-phosphate + D-Xylulose 5-phosphate <=> D-Fructose 6-phosphate + D-Glyceraldehyde 3-phosphate. D-Fructose 6-phosphate + D-Glyceraldehyde 3-phosphate <=> D-Erythrose 4-phosphate + D-Xylulose 5-phosphate (R01067, EC 2.2.1.1). Catalysed by transketolase: tkt, D7D53_08480, D7D53_08485.
Step 9: D-Fructose 6-phosphate <=> alpha-D-Glucose 6-phosphate. alpha-D-Glucose 6-phosphate <=> D-Fructose 6-phosphate (R13199, EC 5.3.1.9). Catalysed by glucose-6-phosphate isomerase: D7D53_08045.
Step 10: alpha-D-Glucose 6-phosphate <=> beta-D-Glucose 6-phosphate (R02739, EC 5.3.1.9). Catalysed by glucose-6-phosphate isomerase: D7D53_08045.

Reductive pentose phosphate cycle (Calvin cycle) (module M00165, partly present):
Step 1: CO2 + D-Ribulose 1,5-bisphosphate <=> 3-Phospho-D-glycerate. Reaction R00024. No gene is listed for this step.
Step 2: 3-Phospho-D-glycerate <=> 3-Phospho-D-glyceroyl phosphate. ATP + 3-Phospho-D-glycerate <=> ADP + 3-Phospho-D-glyceroyl phosphate (R01512, EC 2.7.2.3). Catalysed by phosphoglycerate kinase: D7D53_07175.
Step 3: 3-Phospho-D-glyceroyl phosphate <=> D-Glyceraldehyde 3-phosphate. D-Glyceraldehyde 3-phosphate + Orthophosphate + NAD+ <=> 3-Phospho-D-glyceroyl phosphate + NADH + H+ (R01061, EC 1.2.1.12). Catalysed by glyceraldehyde 3-phosphate dehydrogenase (phosphorylating): gap (D7D53_08235).
Step 4: D-Glyceraldehyde 3-phosphate <=> Glycerone phosphate (R01015, EC 5.3.1.1). Catalysed by triosephosphate isomerase (TIM): D7D53_01530.
Step 5: D-Glyceraldehyde 3-phosphate + Glycerone phosphate <=> D-Fructose 1,6-bisphosphate. D-Fructose 1,6-bisphosphate <=> Glycerone phosphate + D-Glyceraldehyde 3-phosphate (R01068, EC 4.1.2.13). Catalysed by fructose-bisphosphate aldolase, class II: D7D53_01655.
Step 6: D-Fructose 1,6-bisphosphate <=> D-Fructose 6-phosphate. Reaction R00762. No gene is listed for this step.
Step 7: D-Fructose 6-phosphate + D-Glyceraldehyde 3-phosphate <=> D-Erythrose 4-phosphate + D-Xylulose 5-phosphate. Reaction R01067 (tkt, D7D53_08480, D7D53_08485), as in step 8 of module M00004.
Step 8: D-Erythrose 4-phosphate + Glycerone phosphate <=> Sedoheptulose 1,7-bisphosphate. Sedoheptulose 1,7-bisphosphate <=> Glycerone phosphate + D-Erythrose 4-phosphate (R01829, EC 4.1.2.13). Catalysed by fructose-bisphosphate aldolase, class II: D7D53_01655.
Step 9: From the product of step 7: D-Erythrose 4-phosphate + D-Fructose 6-phosphate <=> Sedoheptulose 7-phosphate + D-Glyceraldehyde 3-phosphate. Reaction R08575. No gene is listed for this step.
Step 10: From the product of step 8: Sedoheptulose 1,7-bisphosphate <=> Sedoheptulose 7-phosphate. Reaction R01845. No gene is listed for this step.
Step 11: Sedoheptulose 7-phosphate + D-Glyceraldehyde 3-phosphate <=> D-Ribose 5-phosphate + D-Xylulose 5-phosphate. Reaction R01641 (tkt, D7D53_08480, D7D53_08485), as in step 6 of module M00004.
Step 12: D-Ribose 5-phosphate <=> D-Ribulose 5-phosphate. Reaction R01056 (rpiA), as in step 5 of module M00004.
Step 13: From the product of step 11: D-Xylulose 5-phosphate <=> D-Ribulose 5-phosphate. Reaction R01529 (D7D53_07650), as in step 4 of module M00004.
Step 14: D-Ribulose 5-phosphate <=> D-Ribulose 1,5-bisphosphate. Reaction R01523. No gene is listed for this step.

Further reactions:
  Acetyl-CoA <=> Malonyl-CoA. ATP + Acetyl-CoA + HCO3- <=> ADP + Orthophosphate + Malonyl-CoA (R00742, EC 6.4.1.2). Catalysed by acetyl-CoA carboxylase, biotin carboxylase subunit: accC (D7D53_00900); acetyl-CoA carboxylase carboxyl transferase subunit alpha: D7D53_00910; acetyl-CoA carboxylase carboxyl transferase subunit beta: D7D53_00905; acetyl-CoA carboxylase biotin carboxyl carrier protein: D7D53_00890.
  Catechol <=> 2-Hydroxymuconate semialdehyde. Catechol + Oxygen <=> 2-Hydroxymuconate semialdehyde (R00816, EC 1.13.11.2). Catalysed by catechol 2,3-dioxygenase: D7D53_08695.
  2-Hydroxymuconate <=> gamma-Oxalocrotonate (R03966, EC 5.3.2.6). Catalysed by 4-oxalocrotonate tautomerase: D7D53_04575.
  Acetaldehyde <=> Acetyl-CoA. Acetaldehyde + CoA + NAD+ <=> Acetyl-CoA + NADH + H+ (R00228, EC 1.2.1.10). Catalysed by acetaldehyde dehydrogenase / alcohol dehydrogenase: D7D53_08255.
  4-Methylcatechol <=> 2-Hydroxy-5-methyl-cis,cis-muconic semialdehyde. 4-Methylcatechol + Oxygen <=> 2-Hydroxy-5-methyl-cis,cis-muconic semialdehyde (R05295, EC 1.13.11.2). Catalysed by catechol 2,3-dioxygenase: D7D53_08695.
  2-Hydroxy-5-methyl-cis,cis-muconate <=> 2-Oxo-5-methyl-cis-muconate (R05389, EC 5.3.2.6). Catalysed by 4-oxalocrotonate tautomerase: D7D53_04575.
  Phosphoenolpyruvate <=> Oxaloacetate. Orthophosphate + Oxaloacetate <=> H2O + Phosphoenolpyruvate + CO2 (R00345, EC 4.1.1.31). Catalysed by phosphoenolpyruvate carboxylase: D7D53_03420.
  2-Oxoglutarate <=> L-Glutamate. L-Glutamate + NADP+ + H2O <=> 2-Oxoglutarate + Ammonia + NADPH + H+ (R00248, EC 1.4.1.4). Catalysed by glutamate dehydrogenase (NADP+): D7D53_05110.
  Glycine <=> L-Serine. 5,10-Methylenetetrahydrofolate + Glycine + H2O <=> Tetrahydrofolate + L-Serine (R00945, EC 2.1.2.1). Catalysed by glycine hydroxymethyltransferase: D7D53_04500, D7D53_04545.
  2-Phospho-D-glycerate <=> Phosphoenolpyruvate. 2-Phospho-D-glycerate <=> Phosphoenolpyruvate + H2O (R00658, EC 4.2.1.11). Catalysed by enolase 1/2/3: D7D53_03980.
  Formate + Tetrahydrofolate <=> 10-Formyltetrahydrofolate. Tetrahydrofolate + Formate + ATP <=> ADP + Orthophosphate + 10-Formyltetrahydrofolate (R00943, EC 6.3.4.3). Catalysed by formate--tetrahydrofolate ligase: D7D53_03805.
  10-Formyltetrahydrofolate <=> 5,10-Methenyltetrahydrofolate. 5,10-Methenyltetrahydrofolate + H2O <=> 10-Formyltetrahydrofolate + H+ (R01655, EC 3.5.4.9). Catalysed by methylenetetrahydrofolate dehydrogenase (NADP+) / methenyltetrahydrofolate cyclohydrolase: D7D53_05825.
  5,10-Methenyltetrahydrofolate <=> 5,10-Methylenetetrahydrofolate. 5,10-Methylenetetrahydrofolate + NADP+ <=> 5,10-Methenyltetrahydrofolate + NADPH (R01220, EC 1.5.1.5). Catalysed by methylenetetrahydrofolate dehydrogenase (NADP+) / methenyltetrahydrofolate cyclohydrolase: D7D53_05825.
  5,10-Methylenetetrahydrofolate <=> 5-Methyltetrahydrofolate. 5-Methyltetrahydrofolate + NAD+ <=> 5,10-Methylenetetrahydrofolate + NADH + H+ (R07168, EC 1.5.1.54). Catalysed by methylenetetrahydrofolate reductase (NADH): metF (D7D53_01160).
  L-Aspartate <=> 4-Phospho-L-aspartate. ATP + L-Aspartate <=> ADP + 4-Phospho-L-aspartate (R00480, EC 2.7.2.4). Catalysed by aspartate kinase: D7D53_00840.
  4-Phospho-L-aspartate <=> L-Aspartate 4-semialdehyde. L-Aspartate 4-semialdehyde + Orthophosphate + NADP+ <=> 4-Phospho-L-aspartate + NADPH + H+ (R02291, EC 1.2.1.11). Catalysed by aspartate-semialdehyde dehydrogenase: D7D53_04590.
  Ascorbate <=> L-Ascorbate 6-phosphate. Protein N(pi)-phospho-L-histidine + Ascorbate <=> Protein histidine + L-Ascorbate 6-phosphate (R07671, EC 2.7.1.194). Catalysed by ascorbate PTS system EIIB component: D7D53_08495; ascorbate PTS system EIIC component: D7D53_08490.
  D-Fructose 6-phosphate <=> D-Fructose 1,6-bisphosphate. ATP + D-Fructose 6-phosphate <=> ADP + D-Fructose 1,6-bisphosphate (R00756, EC 2.7.1.11). Catalysed by 6-phosphofructokinase 1: pfkA (D7D53_03500).
  Pyruvate <=> Phosphoenolpyruvate. ATP + Pyruvate <=> ADP + Phosphoenolpyruvate (R00200, EC 2.7.1.40). Catalysed by pyruvate kinase: pyk (D7D53_03505).
  Pyruvate <=> Acetyl-CoA. Pyruvate + CoA + NAD+ <=> Acetyl-CoA + CO2 + NADH + H+ (R00209, EC 1.2.1.104). Catalysed by pyruvate dehydrogenase E1 component subunit alpha: D7D53_04165; pyruvate dehydrogenase E1 component subunit beta: D7D53_04170; dihydrolipoyl dehydrogenase: lpdA (D7D53_04180); pyruvate dehydrogenase E2 component (dihydrolipoyllysine-residue acetyltransferase): D7D53_04175.
  Pyruvate <=> Acetyl-CoA. Acetyl-CoA + Formate <=> CoA + Pyruvate (R00212, EC 2.3.1.54). Catalysed by formate C-acetyltransferase: pflB (D7D53_00520).
  2-Oxoglutarate <=> Succinyl-CoA. 2-Oxoglutarate + CoA + NAD+ <=> Succinyl-CoA + CO2 + NADH + H+ (R08549, EC 1.2.1.105). Catalysed by dihydrolipoyl dehydrogenase: lpdA.
  D-Ribose 5-phosphate <=> 5-Phospho-alpha-D-ribose 1-diphosphate. ATP + D-Ribose 5-phosphate <=> AMP + 5-Phospho-alpha-D-ribose 1-diphosphate (R01049, EC 2.7.6.1). Catalysed by ribose-phosphate pyrophosphokinase: D7D53_03845, D7D53_08925.
  L-Serine <=> O-Acetyl-L-serine. L-Serine + Acetyl-CoA <=> O-Acetyl-L-serine + CoA (R00586, EC 2.3.1.30). Catalysed by serine O-acetyltransferase: cysE (D7D53_01175).
  Hydrogen sulfide + O-Acetyl-L-serine <=> Acetate + L-Cysteine. O-Acetyl-L-serine + Hydrogen sulfide <=> L-Cysteine + Acetate (R00897, EC 2.5.1.47). Catalysed by cysteine synthase: cysK (D7D53_09230).
  L-Serine <=> 5,10-Methylenetetrahydromethanopterin. L-Serine + 5,6,7,8-Tetrahydromethanopterin <=> 5,10-Methylenetetrahydromethanopterin + Glycine + H2O (R09099, EC 2.1.2.1). Catalysed by glycine hydroxymethyltransferase: D7D53_04500, D7D53_04545.
  2-Phospho-D-glycerate <=> 3-Phospho-D-glycerate (R01518, EC 5.4.2.11). Catalysed by 2,3-bisphosphoglycerate-dependent phosphoglycerate mutase: D7D53_01675, D7D53_06070.
  alpha-D-Glucose 6-phosphate <=> beta-D-Fructose 6-phosphate (R02740, EC 5.3.1.9). Catalysed by glucose-6-phosphate isomerase: D7D53_08045.
  2,3-Dihydroxytoluene <=> 2-Hydroxy-6-keto-2,4-heptadienoate. 2,3-Dihydroxytoluene + Oxygen <=> 2-Hydroxy-6-keto-2,4-heptadienoate (R04089, EC 1.13.11.2). Catalysed by catechol 2,3-dioxygenase: D7D53_08695.
  L-Aspartate 4-semialdehyde <=> (2S,4S)-4-Hydroxy-2,3,4,5-tetrahydrodipicolinate. L-Aspartate 4-semialdehyde + Pyruvate <=> (2S,4S)-4-Hydroxy-2,3,4,5-tetrahydrodipicolinate + H2O (R10147, EC 4.3.3.7). Catalysed by 4-hydroxy-tetrahydrodipicolinate synthase: dapA (D7D53_04585).
  Ammonia <=> L-Glutamine. ATP + L-Glutamate + Ammonia <=> ADP + Orthophosphate + L-Glutamine (R00253, EC 6.3.1.2). Catalysed by glutamine synthetase: glnA (D7D53_07160).
  3'-Phosphoadenylyl sulfate <=> Adenylyl sulfate. 3'-Phosphoadenylyl sulfate + H2O <=> Adenylyl sulfate + Orthophosphate (R00508, EC 3.1.3.7). Catalysed by bifunctional oligoribonuclease and PAP phosphatase NrnA: D7D53_02690.
  O-Succinyl-L-homoserine + Hydrogen sulfide <=> L-Homocysteine + Succinate (R01288, EC 2.5.1.48). Catalysed by cystathionine gamma-synthase: D7D53_05715.
  D-Glucose 1-phosphate <=> UDP-glucose. UTP + D-Glucose 1-phosphate <=> Diphosphate + UDP-glucose (R00289, EC 2.7.7.9). Catalysed by UTP--glucose-1-phosphate uridylyltransferase: galU (D7D53_08080).
  O-Phospho-L-serine <=> L-Serine. O-Phospho-L-serine + H2O <=> L-Serine + Orthophosphate (R00582, EC 3.1.3.3). Catalysed by phosphoserine phosphatase: serB (D7D53_03965).
  Ethanol <=> Acetaldehyde. Ethanol + NAD+ <=> Acetaldehyde + NADH + H+ (R00754, EC 1.1.1.1). Catalysed by acetaldehyde dehydrogenase / alcohol dehydrogenase: D7D53_08255; alcohol dehydrogenase, propanol-preferring: adhP (D7D53_07830).
  D-Fructose 1-phosphate <=> Glycerone phosphate. D-Fructose 1-phosphate <=> Glycerone phosphate + D-Glyceraldehyde (R02568, EC 4.1.2.13). Catalysed by fructose-bisphosphate aldolase, class II: D7D53_01655.
  alpha-D-Glucose <=> beta-D-Glucose (R01602, EC 5.1.3.3). Catalysed by aldose 1-epimerase: D7D53_08725.
  beta-D-Glucose <=> beta-D-Glucose 6-phosphate. ATP + beta-D-Glucose <=> ADP + beta-D-Glucose 6-phosphate (R01600, EC 2.7.1.2). Catalysed by glucokinase: D7D53_05565.
  alpha-D-Glucose <=> alpha-D-Glucose 6-phosphate. ATP + alpha-D-Glucose <=> ADP + alpha-D-Glucose 6-phosphate (R01786, EC 2.7.1.2). Catalysed by glucokinase: D7D53_05565.
  D-Glucose 1-phosphate <=> alpha-D-Glucose 6-phosphate (R00959, EC 5.4.2.2). Catalysed by phosphoglucomutase: D7D53_03910.
  Butanal <=> Butanoyl-CoA. Butanal + CoA + NAD+ <=> Butanoyl-CoA + NADH + H+ (R01172, EC 1.2.1.10). Catalysed by acetaldehyde dehydrogenase / alcohol dehydrogenase: D7D53_08255.
  Benzoyl phosphate <=> Benzoate. Benzoyl phosphate + H2O <=> Benzoate + Orthophosphate (R01421, EC 3.6.1.7). Catalysed by acylphosphatase: D7D53_07610.
  L-Homoserine <=> O-Phospho-L-homoserine. ATP + L-Homoserine <=> ADP + O-Phospho-L-homoserine (R01771, EC 2.7.1.39). Catalysed by homoserine kinase: D7D53_05170.
  O-Phospho-L-homoserine <=> L-Threonine. O-Phospho-L-homoserine + H2O <=> L-Threonine + Orthophosphate (R01466, EC 4.2.3.1). Catalysed by threonine synthase: D7D53_07940.
  L-Homoserine <=> L-Aspartate 4-semialdehyde. L-Homoserine + NAD+ <=> L-Aspartate 4-semialdehyde + NADH + H+ (R01773, EC 1.1.1.3). Catalysed by homoserine dehydrogenase: D7D53_05175.
  L-Homoserine <=> L-Aspartate 4-semialdehyde. L-Homoserine + NADP+ <=> L-Aspartate 4-semialdehyde + NADPH + H+ (R01775, EC 1.1.1.3). Catalysed by homoserine dehydrogenase: D7D53_05175.
  L-Homoserine <=> O-Succinyl-L-homoserine. Succinyl-CoA + L-Homoserine <=> CoA + O-Succinyl-L-homoserine (R01777, EC 2.3.1.46). Catalysed by homoserine O-succinyltransferase/O-acetyltransferase: D7D53_01520.
  (S)-Lactate <=> Pyruvate. (S)-Lactate + NAD+ <=> Pyruvate + NADH + H+ (R00703, EC 1.1.1.27). Catalysed by L-lactate dehydrogenase: D7D53_04800.
  N-Succinyl-LL-2,6-diaminoheptanedioate <=> LL-2,6-Diaminoheptanedioate. N-Succinyl-LL-2,6-diaminoheptanedioate + H2O <=> Succinate + LL-2,6-Diaminoheptanedioate (R02734, EC 3.5.1.18). Catalysed by succinyl-diaminopimelate desuccinylase: D7D53_09680.
  meso-2,6-Diaminoheptanedioate <=> L-Lysine. meso-2,6-Diaminoheptanedioate <=> L-Lysine + CO2 (R00451, EC 4.1.1.20). Catalysed by diaminopimelate decarboxylase: D7D53_07625.
  D-Fructose <=> D-Fructose 1-phosphate. Protein N(pi)-phospho-L-histidine + D-Fructose <=> Protein histidine + D-Fructose 1-phosphate (R03232, EC 2.7.1.202). Catalysed by fructose PTS system EIIBC or EIIC component: D7D53_02555.
  2,3,4,5-Tetrahydrodipicolinate <=> (2S,4S)-4-Hydroxy-2,3,4,5-tetrahydrodipicolinate. 2,3,4,5-Tetrahydrodipicolinate + NAD+ + H2O <=> (2S,4S)-4-Hydroxy-2,3,4,5-tetrahydrodipicolinate + NADH + H+ (R04198, EC 1.17.1.8). Catalysed by 4-hydroxy-tetrahydrodipicolinate reductase: D7D53_05905.
  2,3,4,5-Tetrahydrodipicolinate <=> (2S,4S)-4-Hydroxy-2,3,4,5-tetrahydrodipicolinate. 2,3,4,5-Tetrahydrodipicolinate + NADP+ + H2O <=> (2S,4S)-4-Hydroxy-2,3,4,5-tetrahydrodipicolinate + NADPH + H+ (R04199, EC 1.17.1.8). Catalysed by 4-hydroxy-tetrahydrodipicolinate reductase: D7D53_05905.
  2,3,4,5-Tetrahydrodipicolinate <=> N-Succinyl-2-L-amino-6-oxoheptanedioate. Succinyl-CoA + 2,3,4,5-Tetrahydrodipicolinate + H2O <=> CoA + N-Succinyl-2-L-amino-6-oxoheptanedioate (R04365, EC 2.3.1.117). Catalysed by 2,3,4,5-tetrahydropyridine-2,6-dicarboxylate N-succinyltransferase: dapD (D7D53_08120).
  3-Sulfocatechol <=> 2-Hydroxymuconate. 3-Sulfocatechol + Oxygen + H2O <=> 2-Hydroxymuconate + Sulfite (R07795, EC 1.13.11.2). Catalysed by catechol 2,3-dioxygenase: D7D53_08695.
  trans-3-Chloro-2-propene-1-ol <=> trans-3-Chloroallyl aldehyde. trans-3-Chloro-2-propene-1-ol + NAD+ <=> trans-3-Chloroallyl aldehyde + NADH + H+ (R05233, EC 1.1.1.1). Catalysed by acetaldehyde dehydrogenase / alcohol dehydrogenase: D7D53_08255; alcohol dehydrogenase, propanol-preferring: adhP.
  cis-3-Chloro-2-propene-1-ol <=> cis-3-Chloroallyl aldehyde. cis-3-Chloro-2-propene-1-ol + NAD+ <=> cis-3-Chloroallyl aldehyde + NADH + H+ (R05234, EC 1.1.1.1). Catalysed by acetaldehyde dehydrogenase / alcohol dehydrogenase: D7D53_08255; alcohol dehydrogenase, propanol-preferring: adhP.
  3-Vinylcatechol <=> 2-Hydroxy-6-oxoocta-2,4,7-trienoate. 3-Vinylcatechol + Oxygen <=> 2-Hydroxy-6-oxoocta-2,4,7-trienoate (R05404, EC 1.13.11.2). Catalysed by catechol 2,3-dioxygenase: D7D53_08695.
  4-Chlorocatechol <=> 5-Chloro-2-hydroxymuconic semialdehyde. 4-Chlorocatechol + Oxygen <=> 5-Chloro-2-hydroxymuconic semialdehyde (R05406, EC 1.13.11.2). Catalysed by catechol 2,3-dioxygenase: D7D53_08695.
  1-Hydroxymethylnaphthalene <=> 1-Naphthaldehyde. 1-Hydroxymethylnaphthalene + NAD+ <=> 1-Naphthaldehyde + NADH + H+ (R06917, EC 1.1.1.1). Catalysed by acetaldehyde dehydrogenase / alcohol dehydrogenase: D7D53_08255; alcohol dehydrogenase, propanol-preferring: adhP.
  (2-Naphthyl)methanol <=> 2-Naphthaldehyde. (2-Naphthyl)methanol + NAD+ <=> 2-Naphthaldehyde + NADH + H+ (R06927, EC 1.1.1.1). Catalysed by acetaldehyde dehydrogenase / alcohol dehydrogenase: D7D53_08255; alcohol dehydrogenase, propanol-preferring: adhP.

Modules complete in this genome:
  Pentose phosphate pathway, oxidative phase, glucose-6P => ribulose-5P (M00006)
  Phosphate acetyltransferase-acetate kinase pathway, acetyl-CoA => acetate (M00579)
